Exchange/demand reaction in Homo sapiens
Subsystem of reconC (resendislab/Modeling_Heterogeneity_Cancer_Metabolism_MICOM), a genome-scale metabolic model of Homo sapiens. It holds 91 reactions.

Boundary reactions, mitochondrion, leaves the system: dATP(4-); dCTP; dGTP; dTTP(4-).
Boundary reactions, nucleus, leaves the system: dATP(4-); dCTP; dGTP.
Boundary reactions, cytoplasm, both ways: L-citrulline.
Boundary reactions, cytoplasm, leaves the system: L-cystine; anthranilate.
Boundary reactions, extracellular space, both ways: 2-hydroxybutyric acid; (S)-3-aminoisobutyric acid; (R)-3-aminoisobutyric acid; L-arabinitol; acetate; acetoacetate; Acetone; 2-oxoglutarate(2-); L-alanine; arachidonate; L-argininium(1+); L-asparagine; L-aspartate(1-); calcium(2+); choline; cholesterol; chloride; carbon dioxide; L-cysteine; folic acid; D-galactose; L-glutamine; L-glutamate(1-); glycine; glycine betaine; proton; water; hydrogencarbonate; L-histidine; L-isoleucine; myo-inositol; (R)-lactate; (S)-lactate; L-leucine; L-lysinium(1+); L-methionine; sodium(1+); nicotinamide; ammonium; dioxygen; ornithine; oxalate(2-); phosphatidylcholine; phosphatidylethanolamine; phosphatidylglycerol(1-); L-phenylalanine; hydrogenphosphate; propionate; L-proline; phosphatidyl-L-serine(1-); pyridoxal; pyridoxine; pyruvate; riboflavin; fatty acid anion; L-serine; sulfate; sphingosylphosphocholine acid; all-cis-octadeca-6,9,12,15-tetraenoic acid; succinate(2-); thiamine(1+); thiamine(1+) monophosphate(2-); L-threonine; thymine; L-tryptophan; thromboxane A2(1-); L-tyrosine; Urea; L-valine; calciol; xylitol; orotate; 1,4-butanediammonium; S-sulfo-L-cysteine; 3-methyl-2-oxobutanoate; 3-methyl-2-oxovalerate; 4-methyl-2-oxopentanoate; S-adenosyl-L-homocysteine; 5-amino-1-(5-phospho-D-ribosyl)imidazole-4-carboxamide(2-); N-carbamoyl-L-aspartate(2-); (S)-malate(2-).